ethylene biosynthesis II (microbes) in an organism or community that the file does not name
Subsystem of BV (cumbof/muODE), a genome-scale metabolic model of an organism or community that the file does not name. It holds 6 reactions and 2 genes.

1. L-Glutamate 5-semialdehyde:NAD+ oxidoreductase (rxn00183_c0), EC 1.2.1.88
   H2O + NAD + L-Glutamate5-semialdehyde → 2 H+ + NADH + L-Glutamate  (cytosol)
   Genes: CP000139_1_1821 or CP000139_1_3630

2. (S)-1-pyrroline-5-carboxylate:NAD+ oxidoreductase (rxn00503_c0), EC 1.2.1.88
   2 H2O + NAD + 1-Pyrroline-5-carboxylate → H+ + NADH + L-Glutamate  (cytosol)
   Genes: CP000139_1_1821 or CP000139_1_3630

3. (S)-1-pyrroline-5-carboxylate:NADP+ oxidoreductase (rxn00504_c0), EC 1.2.1.88
   2 H2O + NADP + 1-Pyrroline-5-carboxylate → H+ + NADPH + L-Glutamate  (cytosol)
   Genes: CP000139_1_1821 or CP000139_1_3630

4. L-1-Pyrroline-3-hydroxy-5-carboxylate:NAD+ oxidoreductase (rxn03071_c0), EC 1.2.1.88
   2 H2O + NAD + 3-Hydroxy-L-1-pyrroline-5-carboxylate ⇌ H+ + NADH + 4-Hydroxy-L-glutamate  (cytosol)
   Genes: CP000139_1_1821 or CP000139_1_3630

5. L-1-Pyrroline-3-hydroxy-5-carboxylate:NADP+ oxidoreductase (rxn03072_c0), EC 1.2.1.88
   2 H2O + NADP + 3-Hydroxy-L-1-pyrroline-5-carboxylate ⇌ H+ + NADPH + 4-Hydroxy-L-glutamate  (cytosol)
   Genes: CP000139_1_1821 or CP000139_1_3630

6. L-erythro-4-Hydroxyglutamate:NAD+ oxidoreductase (rxn03424_c0), EC 1.2.1.88
   2 H+ + NADH + 4-Hydroxy-L-glutamate ⇌ H2O + NAD + L-4-Hydroxyglutamatesemialdehyde  (cytosol)
   Genes: CP000139_1_1821 or CP000139_1_3630